# Cardiolipin Biosynthesis CL(18:1(11Z)/18:0/18:1(11Z)/16:1(9Z)) (SMP0078696, PW079712)

Organism: Bos taurus
Category: Metabolic
Propagated by homology from PW029375

## Summary
Cardiolipin (CL) is an important component of the inner mitochondrial membrane where it constitutes about 20% of the total lipid composition. It is essential for the optimal function of numerous enzymes that are involved in mitochondrial energy metabolism. (Wikipedia) Cardiolipin biosynthesis occurs mainly in the mitochondria, but there also exists an alternative synthesis route for CDP-diacylglycerol that takes place in the endoplasmic reticulum. This second route may supplement this pathway. All membrane-localized enzymes are coloured dark green in the image. First, dihydroxyacetone phosphate (or glycerone phosphate) from glycolysis is used by the cytosolic enzyme glycerol-3-phosphate dehydrogenase [NAD(+)] to synthesize sn-glycerol 3-phosphate. Second, the mitochondrial outer membrane enzyme glycerol-3-phosphate acyltransferase esterifies an acyl-group to the sn-1 position of sn-glycerol 3-phosphate to form 1-acyl-sn-glycerol 3-phosphate (lysophosphatidic acid or LPA). Third, the enzyme 1-acyl-sn-glycerol-3-phosphate acyltransferase converts LPA into phosphatidic acid (PA or 1,2-diacyl-sn-glycerol 3-phosphate) by esterifying an acyl-group to the sn-2 position of the glycerol backbone. PA is then transferred to the inner mitochondrial membrane to continue cardiolipin synthesis. Fourth, magnesium-dependent phosphatidate cytidylyltransferase catalyzes the conversion of PA into CDP-diacylglycerol. Fifth, CDP-diacylglycerol--glycerol-3-phosphate 3-phosphatidyltransferase synthesizes phosphatidylglycerophosphate (PGP). Sixth, phosphatidylglycerophosphatase and protein-tyrosine phosphatase dephosphorylates PGP to form phosphatidylglycerol (PG). Last, cardiolipin synthase catalyzes the synthesis of cardiolipin by transferring a phosphatidyl group from a second CDP-diacylglycerol to PG. It requires a divalent metal cation cofactor.

## Steps
1. NADH + Dihydroxyacetone phosphate + Hydrogen Ion => NAD + Glycerol 3-phosphate; catalyst: Glycerol-3-phosphate dehydrogenase [NAD(+)], cytoplasmic (GPD1)
2. Glycerol 3-phosphate + cis-Vaccenoyl-CoA => Coenzyme A + LPA(18:1(11Z)/0:0); catalyst: Dihydroxyacetone phosphate acyltransferase (GNPAT)
3. Stearoyl-CoA + LPA(18:1(11Z)/0:0) => Coenzyme A + PA(18:1(11Z)/18:0); catalyst: 1-acyl-sn-glycerol-3-phosphate acyltransferase delta (AGPAT4)
4. Transport: PA(18:1(11Z)/18:0) [Mitochondrial Outer Membrane] => PA(18:1(11Z)/18:0) [Mitochondrial Inner Membrane]
5. Cytidine triphosphate + PA(18:1(11Z)/18:0) => CDP-DG(18:1(11Z)/18:0) + Pyrophosphate; catalyst: Phosphatidate cytidylyltransferase 2 (CDS2); EC 2.7.7.41
6. CDP-DG(18:1(11Z)/18:0) + Glycerol 3-phosphate => Cytidine monophosphate + PGP(18:1(11Z)/18:0); catalyst: CDP-diacylglycerol--glycerol-3-phosphate 3-phosphatidyltransferase, mitochondrial (PGS1); EC 2.7.8.5
7. Water + PGP(18:1(11Z)/18:0) => Phosphate + PG(18:1(11Z)/18:0); catalyst: Protein tyrosine phosphatase, mitochondrial 1 (PTPMT1)
8. CDP-DG(18:1(11Z)/16:1(9Z)) + PG(18:1(11Z)/18:0) => Cytidine monophosphate + CL(18:1(11Z)/18:0/18:1(11Z)/16:1(9Z)); catalyst: CRLS1 protein (CRLS1)

## Linked pathways
Glycolysis via Dihydroxyacetone phosphate

## Proteins
Glycerol-3-phosphate dehydrogenase [NAD(+)], cytoplasmic (GPD1, Q5EA88); Phosphatidate cytidylyltransferase 2 (CDS2, A0JNC1); Dihydroxyacetone phosphate acyltransferase (GNPAT, A4IF87); CDP-diacylglycerol--glycerol-3-phosphate 3-phosphatidyltransferase, mitochondrial (PGS1, Q2KJ28); CRLS1 protein (CRLS1, A5PJS7); Protein tyrosine phosphatase, mitochondrial 1 (PTPMT1, Q2NKZ7); 1-acyl-sn-glycerol-3-phosphate acyltransferase delta (AGPAT4, Q5E9R2)

## Metabolites
CDP-DG(18:1(11Z)/16:1(9Z)); CDP-DG(18:1(11Z)/18:0); CL(18:1(11Z)/18:0/18:1(11Z)/16:1(9Z)); Coenzyme A; Cytidine monophosphate; Cytidine triphosphate; Dihydroxyacetone phosphate; Glycerol 3-phosphate; Hydrogen Ion; LPA(18:1(11Z)/0:0); NAD; NADH; PA(18:1(11Z)/18:0); PG(18:1(11Z)/18:0); PGP(18:1(11Z)/18:0); Phosphate; Pyrophosphate; Stearoyl-CoA; Water; cis-Vaccenoyl-CoA

## References
PMID 22409430